panAcinetobacter (opencobra/cobratoolbox): Methionine and cysteine metabolism
Organism: an organism or community that the file does not name
26 reactions and 26 genes.

1. homoserine O-trans-acetylase (HSERTA), EC 2.3.1.31
   Acetyl-CoA + L-homoserine <=> O-Acetyl-L-homoserine + CoA  (cytosol)
   Genes: 480119.5.peg.563

2. O-acetylhomoserine (thiol)-lyase (AHSERL2), EC 2.5.1.49
   O-Acetyl-L-homoserine + Hydrogen sulfide => Acetate + H+ + L-homocysteine  (cytosol)
   Genes: 480119.5.peg.1855 or 480119.5.peg.3532

3. O-Acetyl-L-homoserine acetate-lyase (AHSERL3)
   O-Acetyl-L-homoserine + Reduced thioredoxin + thiosulfate(2-) <=> Acetate + H+ + L-homocysteine + Sulfite + Oxidized thioredoxin  (cytosol)
   Genes: 480119.5.peg.1855 or 480119.5.peg.3532

4. cysteine synthase (Thiosulfate) (CYSS3r)
   O-Acetyl-L-serine + Reduced thioredoxin + thiosulfate(2-) <=> Acetate + L-cysteine + H+ + Sulfite + Oxidized thioredoxin  (cytosol)
   Genes: 480119.5.peg.214 or 480119.5.peg.664

5. Cysteine Desulfhydrase (CYSDS), EC 4.4.1.1, 4.4.1.28, 4.4.1.8
   L-cysteine + H2O => Hydrogen sulfide + Ammonium + Pyruvate  (cytosol)
   Genes: g.1744.peg.2352

6. cysteine synthase (CYSS), EC 2.5.1.47, 2.5.1.65
   O-Acetyl-L-serine + Hydrogen sulfide => Acetate + L-cysteine + H+  (cytosol)
   Genes: 480119.5.peg.214 or 480119.5.peg.664

7. O-succinylhomoserine lyase (H2S), irreversible (SHSL2), EC 2.5.1.-, 2.5.1.48
   Hydrogen sulfide + O-Succinyl-L-homoserine => H+ + L-homocysteine + Succinate  (cytosol)
   Genes: g.1744.peg.2671 or g.1744.peg.239

8. Adenosylhomocysteinase (AHC)
   S-Adenosyl-L-homocysteine + H2O <=> Adenosine + L-homocysteine  (cytosol)
   Genes: g.1744.peg.1293 or g.1744.peg.2573

9. Cystathionine Beta-Synthase (CYSTS), EC 4.2.1.22
   L-homocysteine + L-serine => L-cystathionine + H2O  (cytosol)

10. Cystathionine G-Lyase (CYSTGL), EC 4.4.1.1
   L-cystathionine + H2O => 2-Oxobutanoate + L-cysteine + Ammonium  (cytosol)

11. cystathionine b-lyase (CYSTL), EC 4.4.1.8
   L-cystathionine + H2O => L-homocysteine + Ammonium + Pyruvate  (cytosol)
   Genes: 480119.5.peg.3396

12. homocysteine S-methyltransferase (HCYSMT), EC 2.1.1, 2.1.1.10
   S-Adenosyl-L-methionine + L-homocysteine => S-Adenosyl-L-homocysteine + H+ + L-methionine  (cytosol)
   Genes: 480119.5.peg.976

13. Methyltransferase (5MTHCYST)
   5 Methyltetrahydropteroyltri L glutamate + S-Adenosyl-L-homocysteine + H+ <=> S-Adenosyl-L-methionine + Tetrahydropteroyltri L glutamate  (cytosol)
   Genes: g.1744.peg.3616

14. S-adenosylhomocysteine nucleosidase reversible (AHCYSNS_r), EC 3.2.2.9
   S-Adenosyl-L-homocysteine + H2O <=> Adenine + S-Ribosyl-L-homocysteine  (cytosol)
   Genes: (g.1744.peg.3303 or g.1744.peg.3117) and (g.1744.peg.3117 or g.1744.peg.3303)

15. ribosylhomocysteinase (RHC)
   H2O + S-Ribosyl-L-homocysteine => L-homocysteine + D-ribose  (cytosol)

16. Homocysteine Methyltransferase (HCYSMT2), EC 2.1.1.10
   L-homocysteine + S-Methyl-L-methionine => H+ + 2 L-methionine  (cytosol)
   Genes: g.1744.peg.3190

17. Methionine Adenosyltransferase (METAT), EC 2.5.1.6
   ATP + H2O + L-methionine => S-Adenosyl-L-methionine + phosphate + Diphosphate  (cytosol)
   Genes: g.1744.peg.479

18. L-methionine-S-oxide reductase, reversible (METSOXR1r)
   L-Methionine Sulfoxide + Reduced thioredoxin <=> H2O + L-methionine + Oxidized thioredoxin  (cytosol)
   Genes: g.1744.peg.3028

19. Methionine Synthase (METS), EC 2.1.1.13
   5-Methyltetrahydrofolate + L-homocysteine => H+ + L-methionine + 5,6,7,8-Tetrahydrofolate  (cytosol)
   Genes: 480119.5.peg.1026

20. 5 methyltetrahydropteroyltriglutamate homocysteine S methyltransferase (MTHPTGHM)
   5 Methyltetrahydropteroyltri L glutamate + L-homocysteine => L-methionine + Tetrahydropteroyltri L glutamate  (cytosol)
   Genes: 480119.5.peg.764

21. S-ribosylhomocysteine cleavage enzyme (RHCCE), EC 4.4.1.21
   S-Ribosyl-L-homocysteine => 4,5-dihydroxy-2,3-pentanedione + L-homocysteine  (cytosol)

22. 3-Mercaptolactate:NAD+ Oxidoreductase (MCLOR)
   3-Mercaptolactate + NAD+ <=> H+ + 3-mercaptopyruvate + NADH  (cytosol)
   Genes: g.1744.peg.260

23. 3-Mercaptopyruvate Sulfurtransferase (MCPST), EC 2.8.1.2
   hydrogen cyanide + 3-mercaptopyruvate => H+ + Pyruvate + thiocyanate  (cytosol)
   Genes: g.1744.peg.708

24. RE3009C
   Phosphoadenosine phosphosulfate + Reduced thioredoxin => 2 H+ + adenosine 3,5-bismonophosphate(4-) + Sulfite + Oxidized thioredoxin  (cytosol)
   Genes: g.1744.peg.2236 and g.1744.peg.2236

25. Serine acetyltransferase (EC 2.3.1.30) (SERATi)
   Acetyl-CoA + L-serine => O-Acetyl-L-serine + CoA  (cytosol)
   Genes: 480119.5.peg.1595 or 480119.5.peg.1647

26. L-Serine Ammonia-Lyase Ec:4.3.1.17 (r0060)
   L-serine => Ammonium + Pyruvate  (cytosol)
   Genes: g.1744.peg.227 and g.1744.peg.227

Genes: g.1744.peg.3616, g.1744.peg.1293, g.1744.peg.2573, g.1744.peg.3303, g.1744.peg.3117, 480119.5.peg.1855, 480119.5.peg.3532, g.1744.peg.2352, 480119.5.peg.214, 480119.5.peg.664, 480119.5.peg.3396, 480119.5.peg.976, g.1744.peg.3190, 480119.5.peg.563, g.1744.peg.260, g.1744.peg.708, g.1744.peg.479, 480119.5.peg.1026, g.1744.peg.3028, 480119.5.peg.764, g.1744.peg.2236, 480119.5.peg.1595, 480119.5.peg.1647, g.1744.peg.2671, g.1744.peg.239, g.1744.peg.227